reduced_model_WT_P2_Bio143 (LewisLabUCSD/iCHO3K): COA METABOLISM
Organism: an organism or community that the file does not name
19 reactions and 13 genes.

reaction | equation | compartment | EC | gene rule | PMID
r0580: N-((R)-Pantothenoyl)-L-cysteine carboxy-lyase Pantothenate and CoA biosynthesis EC:4.1.1.30 | H+ + n-[(r)-pantothenoyl]-l-cysteinate <=> co2 + pantetheine | cytosol | 4.1.1.30 | - | -
r0578: ATP:pantetheine 4'-phosphotransferase | atp c10h12n5o13p3 + pantetheine => H+ + adp c10h12n5o10p2 + pantetheine 4'-phosphate | cytosol | - | Pank3 or Pank2 or Pank1 or Pank4 | -
PAN4PP: phosphatase (pan4p) | h2o + pantetheine 4'-phosphate => phosphate + pantetheine | cytosol | 3.1.3.- | - | -
PNTEH: Hydrolase Class ( RXN R02973) | h2o + pantetheine => (r)-pantothenate + cysteamine | cytosol | 3.5.1.92 | Vnn1 | -
PNTK: pantothenate kinase | atp c10h12n5o13p3 + (r)-pantothenate => H+ + adp c10h12n5o10p2 + d-4'-phosphopantothenate | cytosol | 2.7.1.33 | Pank3 or Pank2 or Pank1 or Pank4 | -
PPNCL2: (R)-4-Phosphopantothenate:L-cysteine ligase EC:6.3.2.5 | l-cysteine + ctp c9h12n3o14p3 + d-4'-phosphopantothenate => H+ + diphosphate + cmp c9h12n3o8p + n-((r)-4-phosphopantothenoyl)-l-cysteine | cytosol | 6.3.2.5 | Ppcs | -
PPCDC: phosphopantothenoylcysteine decarboxylase | H+ + n-((r)-4-phosphopantothenoyl)-l-cysteine => co2 + pantetheine 4'-phosphate | cytosol | 4.1.1.36 | Ppcdc | -
PTPAT: Phosphopantetheine adenylyltransferase (EC 2.7.7.3) | atp c10h12n5o13p3 + H+ + pantetheine 4'-phosphate => diphosphate + dephospho-coa | cytosol | - | Coasy | -
DPCOAK: dephospho-CoA kinase | atp c10h12n5o13p3 + dephospho-coa => H+ + CoA + adp c10h12n5o10p2 | cytosol | 2.7.1.24 | Coasy | -
PPNCL3: phosphopantothenate-cysteine ligase | atp c10h12n5o13p3 + l-cysteine + d-4'-phosphopantothenate => amp c10h12n5o7p + H+ + diphosphate + n-((r)-4-phosphopantothenoyl)-l-cysteine | cytosol | 6.3.2, 6.3.2.5 | Ppcs | -
r0679: ATP:pantothenate 4-phosphotransferase | atp c10h12n5o13p3 + n-[(r)-pantothenoyl]-l-cysteinate => H+ + adp c10h12n5o10p2 + n-((r)-4-phosphopantothenoyl)-l-cysteine | cytosol | 2.7.1.33 | Pank3 or Pank2 or Pank1 or Pank4 | -
r0680: ATP:pantothenate 4-phosphotransferase | atp c10h12n5o13p3 + n-[(r)-pantothenoyl]-l-cysteinate => H+ + adp c10h12n5o10p2 + n-((r)-4-phosphopantothenoyl)-l-cysteine | mitochondrion | 2.7.1.33 | Pank3 or Pank2 or Pank1 or Pank4 | -
r0614: N-[(R)-4-Phosphopantothenoyl]-L-cysteine carboxy-lyase Pantothenate and CoA biosynthesis EC:4.1.1.36 | H+ + n-((r)-4-phosphopantothenoyl)-l-cysteine <=> co2 + pantetheine 4'-phosphate | mitochondrion | 4.1.1.36 | Ppcdc | -
r0590: ATP:pantetheine-4-phosphate adenylyltransferase Pantothenate and CoA biosynthesis EC:2.7.7.3 | H+ + atp c10h12n5o13p3 + pantetheine 4'-phosphate => diphosphate + dephospho-coa | mitochondrion | - | Coasy | -
r0033: ATP:dephospho-CoA 3-phosphotransferase Pantothenate and CoA biosynthesis EC:2.7.1.24 | atp c10h12n5o13p3 + dephospho-coa => CoA + H+ + adp c10h12n5o10p2 | mitochondrion | - | Coasy | -
LAPCOAl: Lysosomal Acid Phosphorylase (CoA) | h2o + CoA => phosphate + dephospho coenzyme a | lysosome | - | Acp2 or Acp3 or Acp6 or Acp5 | -
r0579: ATP:pantothenate 4-phosphotransferase Pantothenate and CoA biosynthesis EC:2.7.1.33 | atp c10h12n5o13p3 + pantetheine => H+ + adp c10h12n5o10p2 + pantetheine 4'-phosphate | mitochondrion | 2.7.1.33, 2.7.1.34 | Pank3 or Pank2 or Pank1 or Pank4 | -
r0368: phosphopantetheinyl transferase | CoA + apoprotein => adenosine 3',5'-bismonophosphate + acyl carrier protein | cytosol | 2.7.8.7 | Aasdhppt | -
r0366: [Acyl-carrier-protein] 4-pantetheine-phosphohydrolase Pantothenate and CoA biosynthesis EC:3.1.4.14 | h2o + acyl carrier protein => apoprotein + pantetheine 4'-phosphate | cytosol | 3.1.4.14 | - | -

Genes: Aasdhppt, Pank3, Pank2, Pank1, Pank4, Coasy, Acp2, Acp3, Acp6, Acp5, Vnn1, Ppcdc, Ppcs